One subsystem of Gut microbiome atlas model msp_0127, a genome-scale metabolic model of Ruminococcus sp. CAG:353 & sp. 2789STDY5834938 (metagenomic species pangenome msp_0127): 5 reactions.
The model file names no subsystems; reactions are grouped by the subsystem or pathway that their identifiers have in BiGG, VMH, KEGG or MetaCyc, so a group may be only a fragment of its pathway.

- S-Adenosyl-L-methionine + 3,4-Dehydrorhodopin → S-Adenosyl-homocysteine + H+ + Anhydrorhodovibrin in the cytosol. rxn07352 (EC 2.1.1.-), no gene assigned.
- S-Adenosyl-L-methionine + Hydroxyspirilloxanthin → S-Adenosyl-homocysteine + H+ + Spirilloxanthin in the cytosol. rxn07355 (EC 2.1.1.-), no gene assigned.
- S-Adenosyl-L-methionine + Rhodopin → S-Adenosyl-homocysteine + H+ + 3,4-Dihydroanhydrorhodovibrin in the cytosol. rxn07358 (EC 2.1.1.-), no gene assigned.
- S-Adenosyl-L-methionine + 3',4'-Dihydrorhodovibrin → S-Adenosyl-homocysteine + H+ + 3,4,3',4'-Tetrahydrospirilloxanthin in the cytosol. rxn07360 (EC 2.1.1.-), no gene assigned.
- S-Adenosyl-L-methionine + Demethylspheroidene → S-Adenosyl-homocysteine + H+ + Spheroidene in the cytosol. rxn07366 (EC 2.1.1.-), no gene assigned.

Subsystem: Carotenoid biosynthesis